Glycine, serine, alanine, and threonine metabolism in Escherichia coli SE11
Subsystem of AGORA 1.03 Escherichia coli SE11, a genome-scale metabolic model of Escherichia coli SE11. It holds 24 reactions and 30 genes.

reaction | equation | compartment | EC | gene rule | PMID
ASPKi: aspartate kinase, irreversible | L-aspartate(1-) + ATP → 4-Phospho-L-aspartate + ADP | cytosol | - | 409438.11.peg.117 or 6666666.59080.peg.4462 or 6666666.59080.peg.4546 or 6666666.59080.peg.4676 | -
ASAD: aspartate-semialdehyde dehydrogenase | L-Aspartate 4-semialdehyde + NADP+ + phosphate ⇌ 4-Phospho-L-aspartate + H+ + NADPH | cytosol | 1.2.1.11 | 6666666.59080.peg.2823 or 6666666.59080.peg.3923 | -
CHOLSH: Choline sulfate sulfohydrolase | Choline sulfate + H2O → Choline + H+ + sulfate | cytosol | 3.1.6.6 | 6666666.59080.peg.4191 | -
CHOLD: choline dehydrogenase | Choline + NAD+ → betaine aldehyde + H+ + NADH | cytosol | 1.1.1, 1.1.1.1 | 6666666.59080.peg.465 | -
BETALDHx: betaine-aldehyde dehydrogenase | betaine aldehyde + H2O + NAD+ → glycine betaine + 2 H+ + NADH | cytosol | 1.2.1.8 | 6666666.59080.peg.466 | -
BETALDHy: betaine-aldehyde dehydrogenase | betaine aldehyde + H2O + NADP+ → glycine betaine + 2 H+ + NADPH | cytosol | 1.2.1.8 | 6666666.59080.peg.466 | -
HSDx: homoserine dehydrogenase (NADH) | L-homoserine + NAD+ ⇌ L-Aspartate 4-semialdehyde + H+ + NADH | cytosol | - | 409438.11.peg.117 or 6666666.59080.peg.4462 | -
HSDy: homoserine dehydrogenase (NADPH) | L-homoserine + NADP+ ⇌ L-Aspartate 4-semialdehyde + H+ + NADPH | cytosol | 1.1.1.3 | 409438.11.peg.117 or 6666666.59080.peg.4462 | -
HSK: homoserine kinase | ATP + L-homoserine → ADP + H+ + O-phosphonato-L-homoserine(2-) | cytosol | 2.7.1.39 | 6666666.59080.peg.127 or 6666666.59080.peg.1407 | -
THRS: Threonine Synthase | H2O + O-phosphonato-L-homoserine(2-) → phosphate + L-threonine | cytosol | 4.2.3.1 | 6666666.59080.peg.128 | -
THRAi: Threonine aldolase | L-threonine → acetaldehyde + Glycine | cytosol | - | 6666666.59080.peg.1072 | -
GCCa: glycine-cleavage complex | Glycine + H+ + Lipoylprotein → S-Aminomethyldihydrolipoylprotein + CO2 | cytosol | 1.4.4.2 | 6666666.59080.peg.3382 | -
GCCb: glycine cleavage complex | S-Aminomethyldihydrolipoylprotein + 5,6,7,8-Tetrahydrofolate → Dihydrolipolprotein + 5,10-Methylenetetrahydrofolate + Ammonium | cytosol | 2.1.2.10 | 6666666.59080.peg.3383 and 6666666.59080.peg.3384 | -
GCCc: glycine-cleavage complex | Dihydrolipolprotein + NAD+ → H+ + Lipoylprotein + NADH | cytosol | 1.8.1.4 | 6666666.59080.peg.238 or (6666666.59080.peg.3383) or (6666666.59080.peg.3383 and 6666666.59080.peg.3382) | -
GHMT2r: Glycine Hydroxymethyltransferase, Reversible | L-serine + 5,6,7,8-Tetrahydrofolate ⇌ Glycine + H2O + 5,10-Methylenetetrahydrofolate | cytosol | 2.1.2.1 | 6666666.59080.peg.3041 | -
GLYAT: glycine C-acetyltransferase | Acetyl-CoA + Glycine ⇌ L-2-amino-3-oxobutanoic acid + CoA | cytosol | 2.3.1.29, 2.3.1.37 | 6666666.59080.peg.3481 or 6666666.59080.peg.4128 | -
AOBUTDs: L-2-amino-3-oxobutanoate decarboxylation (spontaneous) | L-2-amino-3-oxobutanoic acid + H+ → ammonioacetone + CO2 | cytosol | 1.1.1.381 | - | -
AACTOOR: Aminoacetone:Oxygen Oxidoreductase (Deaminating) (Flavin-Containing) | ammonioacetone + H2O + O2 → Hydrogen peroxide + methylglyoxal + Ammonium | cytosol | 1.4.3.21, 1.4.3.4, 1.4.3.6 | 6666666.59080.peg.1626 | -
THRD: L-threonine dehydrogenase | NAD+ + L-threonine → L-2-amino-3-oxobutanoic acid + H+ + NADH | cytosol | 1.1.1.103 | 6666666.59080.peg.4127 | -
THRD_L: L-Threonine Deaminase | L-threonine → 2-Oxobutanoate + Ammonium | cytosol | 4.3.1.19 | 6666666.59080.peg.3620 or 6666666.59080.peg.4282 | -
PGCDr: 3-Phospho-D-glycerateNAD+ 2-oxidoreductase | 3-Phospho-D-glycerate + NAD+ ⇌ 3-phosphonatooxypyruvate(3-) + H+ + NADH | cytosol | - | 6666666.59080.peg.3392 or 6666666.59080.peg.404 | -
PSERT: Phosphoserine Transaminase | 3-phosphonatooxypyruvate(3-) + L-glutamate(1-) → 2-Oxoglutarate + O-Phospho-L-serine | cytosol | 2.6.1.52 | 6666666.59080.peg.1110 | -
PSP_L: Phosphoserine Phosphatase (L-Serine) | H2O + O-Phospho-L-serine → phosphate + L-serine | cytosol | 3.1.3.3 | 409438.11.peg.1191 or 6666666.59080.peg.4907 | -
SERD_D: d_Serine deaminase | D-serine → Ammonium + pyruvate | cytosol | 4.3.1.18 | 6666666.59080.peg.2860 | -